Fatty acid oxidation in Lactobacillus sakei subsp sakei 23K
Subsystem of AGORA2 Lactobacillus sakei subsp sakei 23K, a genome-scale metabolic model of Lactobacillus sakei subsp sakei 23K, version 2.01. It holds 10 reactions and 5 genes.
Reactions are grouped by the subsystem they have in other AGORA2 strains.

reaction | equation | compartment | EC | gene rule | PMID
ACACT2r: acetyl-CoA C-acyltransferase (butanoyl-CoA) (r) | Acetyl-CoA + Butanoyl-CoA <=> 3-Oxohexanoyl-CoA + CoA | cytoplasm | 2.3.1.16 | 314315.21.peg.1455 or 314315.21.peg.1455 | -
ACACT3r: acetyl-CoA C-acyltransferase (hexanoyl-CoA) (r) | Acetyl-CoA + Hexanoyl-CoA (n-C6:0CoA) <=> 3-Oxooctanoyl-CoA + CoA | cytoplasm | 2.3.1.16 | 314315.21.peg.1455 | -
ACACT4r: acetyl-CoA C-acyltransferase (octanoyl-CoA) (r) | Acetyl-CoA + Octanoyl-CoA (n-C8:0CoA) <=> 3-Oxodecanoyl-CoA + CoA | cytoplasm | 2.3.1.16 | 314315.21.peg.1455 | -
ACACT5r: acetyl-CoA C-acyltransferase (decanoyl-CoA) (r) | Acetyl-CoA + Decanoyl-CoA (n-C10:0CoA) <=> 3-Oxododecanoyl-CoA + CoA | cytoplasm | 2.3.1.16 | 314315.21.peg.1455 | -
ACACT6r: acetyl-CoA C-acyltransferase (dodecanoyl-CoA) (r) | Acetyl-CoA + Dodecanoyl-CoA (n-C12:0CoA) <=> 3-Oxotetradecanoyl-CoA + CoA | cytoplasm | 2.3.1.16 | 314315.21.peg.1455 | -
ACACT7r: acetyl-CoA C-acyltransferase (tetradecanoyl-CoA) (r) | Acetyl-CoA + Tetradecanoyl-CoA (n-C14:0CoA) <=> 3-oxopalmitoyl-CoA(4-) + CoA | cytoplasm | 2.3.1.16 | 314315.21.peg.1455 | -
ACCOAC: Acetyl Coenzyme A Carboxylase | Acetyl-CoA + ATP + Bicarbonate => ADP + H+ + Malonyl-CoA + phosphate | cytoplasm | 6.4.1.2 | 314315.21.peg.1202 | -
MCOATA: Malonyl Coenzyme A-Acp Transacylase | acyl carrier protein + Malonyl-CoA <=> CoA + Malonyl-[acyl-carrier protein] | cytoplasm | 2.3.1.85 | 314315.21.peg.796 | -
FA161ACPH: Fatty-Acyl-Acp Hydrolase | H2O + cis-hexadec-9-enoyl-[acyl-carrier protein] (n-C16:1) <=> acyl carrier protein + H+ + Hexadecenoate (n-C16:1) | cytoplasm | 3.1.2.14 | - | -
ACOATA: Acetyl Coenzyme A Acp Transacylase | acyl carrier protein + Acetyl-CoA <=> Acetyl-ACP + CoA | cytoplasm | 2.3.1.38 | 314315.21.peg.794 and 314315.21.peg.798 | -

Genes: 314315.21.peg.1455, 314315.21.peg.1202, 314315.21.peg.794, 314315.21.peg.798, 314315.21.peg.796